Vitamin B6 metabolism in Zea mays
Subsystem of v1 (niazchebuet/mazie_CH), a genome-scale metabolic model of Zea mays. It holds 8 reactions and 11 genes.
The model file names no subsystems; reactions are grouped by the subsystem or pathway that their identifiers have in BiGG, VMH, KEGG or MetaCyc, so a group may be only a fragment of its pathway.

- ATP + Pyridoxal -> ADP + Pyridoxal Phosphate in the  Mesophyll plastid. ATP pyridoxal 5'-phosphotransferase, encoded by LOC100283562.
- ATP + Pyridoxamine -> ADP + Pyridoxamine Phosphate in the  Mesophyll plastid. ATP pyridoxal 5'-phosphotransferase, encoded by LOC100283562.
- H2O + Oxygen + Pyridoxamine Phosphate -> Hydrogen Peroxide + Ammonia + Pyridoxal Phosphate in the  Mesophyll plastid. Pyridoxamine-5'-phosphate oxygen oxidoreductase (deaminating), encoded by LOC100281321 or GRMZM2G335589 or LOC100281321 or GRMZM2G449085 or LOC100281321 or LOC100282804 or LOC100281321 or GRMZM2G454581 or LOC100281321 or LOC100277985 or LOC100281321 or GRMZM2G046947 or LOC100281321 or LOC100381809 or GRMZM2G335589 or GRMZM2G449085 or GRMZM2G335589 or LOC100282804 or GRMZM2G335589 or GRMZM2G454581 or GRMZM2G335589 or LOC100277985 or GRMZM2G335589 or GRMZM2G046947 or GRMZM2G335589 or LOC100381809 or GRMZM2G449085 or LOC100282804 or GRMZM2G449085 or GRMZM2G454581 or GRMZM2G449085 or LOC100277985 or GRMZM2G449085 or GRMZM2G046947 or GRMZM2G449085 or LOC100381809 or LOC100282804 or GRMZM2G454581 or LOC100282804 or LOC100277985 or LOC100282804 or GRMZM2G046947 or LOC100282804 or LOC100381809 or GRMZM2G454581 or LOC100277985 or GRMZM2G454581 or GRMZM2G046947 or GRMZM2G454581 or LOC100381809 or LOC100277985 or GRMZM2G046947 or LOC100277985 or LOC100381809 or GRMZM2G046947 or LOC100381809.
- 2-Ketoglutarate + 4-Phosphonooxy-Threonine <-> Glt + 2-Oxo-3-Hydroxy-4-Phosphobutanoate in the  Bundle sheath plastid. O-Phospho-4-hydroxy-L-threonine 2-oxoglutarate aminotransferase, encoded by LOC100284817.
- H2O + 4-Phosphonooxy-Threonine -> Orthophosphate + 4-Hydroxy-L-Threonine in the  Mesophyll plastid. O-Phospho-4-hydroxy-L-threonine phospho-lyase (adding water), encoded by LOC100283397.
- L-Alanine + 2-Oxobutanoate + Glycolaldehyde -> Pyridoxine in the  Mesophyll plastid. rxn11664, no gene assigned.
- ATP + Pyridoxine -> ADP + Pyridoxine Phosphate in the  Mesophyll plastid. ATP pyridoxine 5'-phosphotransferase, encoded by LOC100283562.
- Oxygen + Pyridoxine Phosphate -> Hydrogen Peroxide + Pyridoxal Phosphate in the  Mesophyll plastid. Pyridoxine 5-phosphate oxygen oxidoreductase, encoded by LOC100281321 or GRMZM2G335589 or LOC100281321 or GRMZM2G449085 or LOC100281321 or LOC100282804 or LOC100281321 or GRMZM2G454581 or LOC100281321 or LOC100277985 or LOC100281321 or GRMZM2G046947 or LOC100281321 or LOC100381809 or GRMZM2G335589 or GRMZM2G449085 or GRMZM2G335589 or LOC100282804 or GRMZM2G335589 or GRMZM2G454581 or GRMZM2G335589 or LOC100277985 or GRMZM2G335589 or GRMZM2G046947 or GRMZM2G335589 or LOC100381809 or GRMZM2G449085 or LOC100282804 or GRMZM2G449085 or GRMZM2G454581 or GRMZM2G449085 or LOC100277985 or GRMZM2G449085 or GRMZM2G046947 or GRMZM2G449085 or LOC100381809 or LOC100282804 or GRMZM2G454581 or LOC100282804 or LOC100277985 or LOC100282804 or GRMZM2G046947 or LOC100282804 or LOC100381809 or GRMZM2G454581 or LOC100277985 or GRMZM2G454581 or GRMZM2G046947 or GRMZM2G454581 or LOC100381809 or LOC100277985 or GRMZM2G046947 or LOC100277985 or LOC100381809 or GRMZM2G046947 or LOC100381809.